One subsystem of Saccharomyces cerevisiae--839.6428285154577-971.6627611556756 (SandraCastilloPriego/CarveFungi), a genome-scale metabolic model of Saccharomyces cerevisiae: 528 reactions and 9 genes (part 2 of 2).
The model file names no subsystems; reactions are grouped by the subsystem or pathway that their identifiers have in BiGG, VMH, KEGG or MetaCyc, so a group may be only a fragment of its pathway.

- gamma-Amino-gamma-cyanobutanoate [extracellular] <-> gamma-amino-gamma-cyanobutanoate [cytosol]. gamma-Amino-gamma-cyanobutanoate export, no gene assigned.
- adenine [extracellular] + H+ [extracellular] <-> adenine [cytosol] + H+ [cytosol]. Adenine export, no gene assigned.
- adenosine [extracellular] + H+ [extracellular] <-> adenosine [cytosol] + H+ [cytosol]. Adenosine export, no gene assigned.
- 2-oxoglutarate [extracellular] + H+ [extracellular] <-> 2-oxoglutarate [cytosol] + H+ [cytosol]. 2-oxoglutarate(2-) export, no gene assigned.
- 2-oxoadipate(2-) [mitochondrion] + 2-oxoglutarate [cytosol] <-> 2-oxoadipate(2-) [cytosol] + 2-oxoglutarate [mitochondrion]. 2-oxoglutarate(2-)/2-oxoadipate(2-) transport, no gene assigned.
- 2-oxoadipate(2-) [cytosol] <-> 2-oxoadipate(2-) [extracellular]. 2-oxoadipate export, no gene assigned.
- 2-oxoglutarate [mitochondrion] + (S)-malate [cytosol] -> 2-oxoglutarate [cytosol] + (S)-malate [mitochondrion]. 2-oxoglutarate(2-)/(S)-malate(2-) transport, no gene assigned.
- 2-oxoglutarate [cytosol] + citrate(3-) [mitochondrion] -> citrate(3-) [cytosol] + 2-oxoglutarate [mitochondrion]. 2-oxoglutarate(2-) transport, no gene assigned.
- citrate(3-) [extracellular] + H+ [extracellular] <-> citrate(3-) [cytosol] + H+ [cytosol]. citrate(3-) export, no gene assigned.
- 2-oxoglutarate [cytosol] <-> 2-oxoglutarate [peroxisome]. 2-oxoglutarate(2-) transport_0_0_0_1_0_0_0_0_1_0_0_0_0_1_0_0_0_0_1_0_0_0_0_1_0, no gene assigned.
- L-alanine zwitterion [extracellular] + H+ [extracellular] <-> L-alanine zwitterion [cytosol] + H+ [cytosol]. L-alanine zwitterion export, no gene assigned.
- L-alanine zwitterion [cytosol] <-> L-alanine zwitterion [mitochondrion]. L-alanine zwitterion transport, no gene assigned.
- L-alanine zwitterion [cytosol] <-> L-alanine zwitterion [peroxisome]. L-alanine zwitterion transport, no gene assigned.
- urea-1-carboxylate [extracellular] <-> urea-1-carboxylate [cytosol]. urea-1-carboxylate export, no gene assigned.
- allantoin [cytosol] <-> allantoin [extracellular]. allantoin export, no gene assigned.
- allantoate [extracellular] <-> allantoate [cytosol]. allantoate export, no gene assigned.
- S-adenosyl-L-methionine zwitterion [extracellular] + H+ [extracellular] <-> S-adenosyl-L-methionine zwitterion [cytosol] + H+ [cytosol]. S-adenosyl-L-methionine zwitterion export, no gene assigned.
- S-adenosyl-L-methionine zwitterion [cytosol] <-> S-adenosyl-L-methionine zwitterion [mitochondrion]. S-adenosyl-L-methionine zwitterion transport, no gene assigned.
- S-adenosyl-L-methionine zwitterion [cytosol] <-> S-adenosyl-L-methionine zwitterion [endoplasmic reticulum]. S-adenosyl-L-methionine zwitterion transport, no gene assigned.
- alpha-aminopropionitrile [extracellular] <-> alpha-aminopropionitrile [cytosol]. alpha-aminopropionitrile export, no gene assigned.
- D-arabinose [extracellular] <-> D-arabinose [cytosol]. D-Arabinose export, no gene assigned.
- arbutin [extracellular] <-> arbutin [cytosol]. arbutin export, no gene assigned.
- L-argininium [extracellular] + H+ [extracellular] <-> L-argininium [cytosol] + H+ [cytosol]. L-argininium(1+) export_1_0_0_0_1_1_0_0_0_1_1_0_0_0_1_1_0_0_0_1_1_0_0_0_1, no gene assigned.
- L-asparagine zwitterion [extracellular] + H+ [extracellular] <-> L-asparagine zwitterion [cytosol] + H+ [cytosol]. L-asparagine zwitterion export_1_0_0_0_0_1_0_0_0_0_1_0_0_0_0_1_0_0_0_0_1_0_0_0_0, no gene assigned.
- L-aspartate [extracellular] + 2 H+ [extracellular] <-> L-aspartate [cytosol] + 2 H+ [cytosol]. L-aspartate(1-) export, no gene assigned.
- L-aspartate [cytosol] + L-glutamate [mitochondrion] -> L-aspartate [mitochondrion] + L-glutamate [cytosol]. L-glutamate(1-) transport, no gene assigned.
- L-aspartate [mitochondrion] + H+ [mitochondrion] -> L-aspartate [cytosol] + H+ [cytosol]. L-aspartate transport, no gene assigned.
- L-aspartate [cytosol] + L-glutamate [peroxisome] -> L-aspartate [peroxisome] + L-glutamate [cytosol]. L-glutamate(1-) transport, no gene assigned.
- L-glutamate [cytosol] + H+ [cytosol] <-> L-glutamate [mitochondrion] + H+ [mitochondrion]. L-glutamate(1-) transport, no gene assigned.
- L-glutamate [extracellular] + 2 H+ [extracellular] <-> L-glutamate [cytosol] + 2 H+ [cytosol]. L-glutamate(1-) export, no gene assigned.
- butyrate [cytosol] + H+ [cytosol] <-> butyrate [extracellular] + H+ [extracellular]. butyrate export, no gene assigned.
- benzyl alcohol [extracellular] <-> benzyl alcohol [cytosol]. benzyl alcohol export, no gene assigned.
- benzoate(1-) [extracellular] <-> benzoate(1-) [cytosol]. benzoate(1-) export, no gene assigned.
- L-carnitine [extracellular] + H+ [extracellular] <-> L-carnitine [cytosol] + H+ [cytosol]. L-carnitine export, no gene assigned.
- cytosine [extracellular] + H+ [extracellular] <-> cytosine [cytosol] + H+ [cytosol]. cytosine export, no gene assigned.
- L-cystathionine dizwitterion [extracellular] <-> L-cystathionine dizwitterion [cytosol]. L-cystathionine dizwitterion export, no gene assigned.
- cytidine [extracellular] + H+ [extracellular] <-> cytidine [cytosol] + H+ [cytosol]. Cytidine export, no gene assigned.
- 2'-deoxyadenosine [extracellular] + H+ [extracellular] <-> 2'-deoxyadenosine [cytosol] + H+ [cytosol]. 2'-deoxyadenosine export, no gene assigned.
- 7,8-diaminonooate cation [extracellular] + H+ [extracellular] <-> 7,8-diaminonooate cation [cytosol] + H+ [cytosol]. 7.8-diaminononanoate cation export, no gene assigned.
- 2'-deoxycytidine [extracellular] + H+ [extracellular] <-> 2'-deoxycytidine [cytosol] + H+ [cytosol]. 2'-deoxycytidine export, no gene assigned.
- 2'-deoxyguanosine [extracellular] + H+ [extracellular] <-> 2'-deoxyguanosine [cytosol] + H+ [cytosol]. 2'-deoxyguanosine export, no gene assigned.
- dihydroxyacetone [cytosol] <-> dihydroxyacetone [extracellular]. Dihydroxyacetone export, no gene assigned.
- H+ [extracellular] + (R)-lactate [extracellular] <-> H+ [cytosol] + (R)-lactate [cytosol]. (R)-lactate export, no gene assigned.
- H+ [cytosol] + (R)-lactate [cytosol] <-> H+ [mitochondrion] + (R)-lactate [mitochondrion]. (R)-lactate transport, no gene assigned.
- N,N-dimethylethanolamine [extracellular] <-> N,N-dimethylethanolamine [cytosol]. N-dimethylethanolamine export_1_1_1_0_1_1_1_1_0_1_1_1_1_0_1_1_1_1_0_1_1_1_1_0_1, no gene assigned.
- dTMP(2-) [cytosol] <-> dTMP(2-) [extracellular]. dTMP(2-) export, no gene assigned.
- dTTP(4-) [extracellular] <-> dTTP(4-) [cytosol]. dTTP(4-) export, no gene assigned.
- 2'-deoxyuridine [extracellular] + H+ [extracellular] <-> 2'-deoxyuridine [cytosol] + H+ [cytosol]. 2'-deoxyuridine export_1_0_0_0_0_1_0_0_0_0_1_0_0_0_0_1_0_0_0_0_1_0_0_0_0, no gene assigned.
- ethanol [cytosol] <-> ethanol [extracellular]. Ethanol export, no gene assigned.
- D-fructose [extracellular] + H+ [extracellular] <-> D-fructose [cytosol] + H+ [cytosol]. D-Fructose export, no gene assigned.
- fumarate(2-) [extracellular] + 2 H+ [extracellular] <-> fumarate(2-) [cytosol] + 2 H+ [cytosol]. fumarate(2-) export, no gene assigned.
- D-galactopyranose [extracellular] <-> D-galactopyranose [cytosol]. D-galactopyranose export_1_0_0_0_1_1_0_0_0_1_1_0_0_0_1_1_0_0_0_1_1_0_0_0_1, no gene assigned.
- D-glucosamine(1+) [extracellular] <-> D-glucosamine(1+) [cytosol]. D-glucosamine(1+) export, no gene assigned.
- D-gluconate [cytosol] + H+ [cytosol] <-> D-gluconate [extracellular] + H+ [extracellular]. D-gluconate export, no gene assigned.
- L-glutamine zwitterion [extracellular] + H+ [extracellular] <-> L-glutamine zwitterion [cytosol] + H+ [cytosol]. L-glutamine zwitterion export, no gene assigned.
- glyoxylate [cytosol] + H+ [cytosol] <-> glyoxylate [extracellular] + H+ [extracellular]. Glyoxylate export, no gene assigned.
- glyoxylate [cytosol] <-> glyoxylate [peroxisome]. Glyoxylate transport, no gene assigned.
- D-glycerate [cytosol] <-> D-glycerate [extracellular]. D-glycerate export, no gene assigned.
- glycerol [cytosol] <-> glycerol [extracellular]. Glycerol export, no gene assigned.
- glycine zwitterion [extracellular] + H+ [extracellular] <-> glycine zwitterion [cytosol] + H+ [cytosol]. glycine zwitterion export, no gene assigned.
- glycine zwitterion [cytosol] <-> glycine zwitterion [mitochondrion]. glycine zwitterion transport, no gene assigned.
- glycine zwitterion [cytosol] <-> glycine zwitterion [peroxisome]. glycine zwitterion transport, no gene assigned.
- guanosine [extracellular] + H+ [extracellular] <-> guanosine [cytosol] + H+ [cytosol]. Guanosine export, no gene assigned.
- oxidized glutathione [extracellular] <-> oxidized glutathione [cytosol]. Oxidized glutathione export_1_0_0_1_0_1_0_0_1_0_1_0_0_1_0_1_0_0_1_0_1_0_0_1_0, no gene assigned.
- oxidized glutathione [cytosol] + 2 reduced glutathione [mitochondrion] <-> oxidized glutathione [mitochondrion] + 2 reduced glutathione [cytosol]. glutathione transport, no gene assigned.
- reduced glutathione [extracellular] <-> reduced glutathione [cytosol]. Reduced glutathione export_1_1_1_0_0_1_1_1_0_0_1_1_1_0_0_1_1_1_0_0_1_1_1_0_0, no gene assigned.
- guanine [extracellular] + H+ [extracellular] <-> guanine [cytosol] + H+ [cytosol]. Guanine export, no gene assigned.
- D-ribulose [extracellular] <-> D-ribulose [cytosol]. D-Ribulose export, no gene assigned.
- (4-hydroxyphenyl)acetate [cytosol] + H+ [cytosol] <-> (4-hydroxyphenyl)acetate [extracellular] + H+ [extracellular]. (4-Hydroxyphenyl)acetate export, no gene assigned.
- H+ [extracellular] + hydroquinone [extracellular] <-> H+ [cytosol] + hydroquinone [cytosol]. Hydroquinone export, no gene assigned.
- indole-3-acetamide [extracellular] <-> Indole-3-acetamide [cytosol]. Indole-3-acetamide export, no gene assigned.
- isoamyl acetate [cytosol] <-> isoamyl acetate [extracellular]. isoamyl acetate export, no gene assigned.
- isoamylol [cytosol] <-> isoamylol [extracellular]. isoamylol export, no gene assigned.
- isobutyl acetate [cytosol] <-> isobutyl acetate [extracellular]. isobutyl acetate export, no gene assigned.
- H+ [cytosol] + isobutyrate [cytosol] <-> H+ [extracellular] + isobutyrate [extracellular]. isobutyrate export, no gene assigned.
- H+ [extracellular] + isocitric acid [extracellular] <-> H+ [cytosol] + isocitric acid [cytosol]. isocitric acid export, no gene assigned.
- indol-3-ylacetaldehyde [cytosol] <-> indol-3-ylacetaldehyde [extracellular]. indol-3-ylacetaldehyde export, no gene assigned.
- L-iditol [extracellular] <-> L-iditol [cytosol]. L-iditol export, no gene assigned.
- H+ [cytosol] + indole-3-acetate [cytosol] <-> H+ [extracellular] + indole-3-acetate [extracellular]. Indole-3-acetate export, no gene assigned.
- myo-Inositol [cytosol] <-> myo-inositol [extracellular]. myo-Inositol export, no gene assigned.
- H+ [extracellular] + (S)-lactate [extracellular] <-> H+ [cytosol] + (S)-lactate [cytosol]. (S)-lactate export, no gene assigned.
- (S)-lactate [cytosol] <-> (S)-lactate [mitochondrion]. (S)-lactate transport, no gene assigned.
- maltotriose [extracellular] <-> maltotriose [cytosol]. Maltotriose export, no gene assigned.
- H+ [extracellular] + D-mannose [extracellular] <-> H+ [cytosol] + D-mannose [cytosol]. D-Mannose export, no gene assigned.
- N-methylethanolamine [extracellular] <-> N-methylethanolamine [cytosol]. N-methylethanolamine export_1_1_1_0_1_1_1_1_0_1_1_1_1_0_1_1_1_1_0_1_1_1_1_0_1, no gene assigned.
- methionol [cytosol] <-> methionol [extracellular]. methionol export, no gene assigned.
- H+ [extracellular] + L-methionine zwitterion [extracellular] <-> H+ [cytosol] + L-methionine zwitterion [cytosol]. L-methionine zwitterion export, no gene assigned.
- D-mannitol [extracellular] + H+ [extracellular] <-> H+ [cytosol] + D-mannitol [cytosol]. D-Mannitol export, no gene assigned.
- 2-methylbutyrate [cytosol] + H+ [cytosol] <-> 2-methylbutyrate [extracellular] + H+ [extracellular]. 2-methylbutyrate export, no gene assigned.
- nitrite [extracellular] <-> nitrite [cytosol]. nitrite export, no gene assigned.
- H+ [extracellular] + NMN(-) [extracellular] <-> H+ [cytosol] + NMN(-) [cytosol]. NMN(-) export_1_0_0_1_0_1_0_0_1_0_1_0_0_1_0_1_0_0_1_0_1_0_0_1_0, no gene assigned.
- NMN(-) [cytosol] <-> NMN(-) [nucleus]. NMN(-) transport, no gene assigned.
- H+ [cytosol] + oxaloacetate(2-) [cytosol] <-> H+ [extracellular] + oxaloacetate(2-) [extracellular]. oxaloacetate(2-) export, no gene assigned.
- 5-oxo-L-prolinate [cytosol] <-> 5-oxo-L-prolinate [extracellular]. 5-oxo-L-prolinate export, no gene assigned.
- phenylacetaldehyde [cytosol] <-> phenylacetaldehyde [extracellular]. Phenylacetaldehyde export, no gene assigned.
- H+ [cytosol] + phenylacetate [cytosol] <-> H+ [extracellular] + phenylacetate [extracellular]. phenylacetate export, no gene assigned.
- 2-phenylacetamide [extracellular] <-> 2-phenylacetamide [cytosol]. 2-phenylacetamide export, no gene assigned.
- adenosine 3',5'-bismonophosphate(4-) [extracellular] <-> adenosine 3',5'-bismonophosphate(4-) [cytosol]. adenosine 3'.5'-bismonophosphate(4-) export_1_1_1_0_1_1_1_1_0_1_1_1_1_0_1_1_1_1_0_1_1_1_1_0_1, no gene assigned.
- adenosine 3',5'-bismonophosphate(4-) [cytosol] <-> adenosine 3',5'-bismonophosphate(4-) [mitochondrion]. adenosine 3'.5'-bismonophosphate(4-) transport_0_0_0_0_0_1_1_1_1_1_0_0_0_0_0_0_0_0_0_0, no gene assigned.
- cellobiose [extracellular] <-> cellobiose [cytosol]. cellobiose transport, no gene assigned.
- ammonioacetaldehyde [cytosol] <-> ammonioacetaldehyde [extracellular]. aminoacetaldehyde transport, no gene assigned.
- 1,4-benzoquinone [extracellular] <-> 1,4-benzoquinone [cytosol]. 1.4-benzoquinone export, no gene assigned.
- H+ [extracellular] + keto-phenylpyruvate [extracellular] <-> H+ [cytosol] + keto-phenylpyruvate [cytosol]. keto-phenylpyruvate export, no gene assigned.
- keto-phenylpyruvate [cytosol] -> keto-phenylpyruvate [mitochondrion]. keto-phenylpyruvate transport, no gene assigned.
- H+ [extracellular] + phosphate [extracellular] <-> H+ [cytosol] + phosphate [cytosol]. hydrogenphosphate export, no gene assigned.
- L-proline zwitterion [extracellular] + H+ [extracellular] <-> H+ [cytosol] + L-proline zwitterion [cytosol]. L-proline zwitterion export, no gene assigned.
- H+ [extracellular] + pyridoxaminium(1+) [extracellular] <-> H+ [cytosol] + pyridoxaminium(1+) [cytosol]. pyridoxaminium(1+) export, no gene assigned.
- H+ [extracellular] + pyridoxine [extracellular] <-> H+ [cytosol] + pyridoxine [cytosol]. Pyridoxine export, no gene assigned.
- H+ [cytosol] + pyruvate [cytosol] <-> H+ [extracellular] + pyruvate [extracellular]. Pyruvate export, no gene assigned.
- H+ [cytosol] + pyruvate [cytosol] <-> H+ [peroxisome] + pyruvate [peroxisome]. Pyruvate transport, no gene assigned.
- H+ [cytosol] + L-homoserine zwitterion [cytosol] <-> H+ [extracellular] + L-homoserine zwitterion [extracellular]. L-homoserine zwitterion export_1_0_0_0_0_1_0_0_0_0_1_0_0_0_0_1_0_0_0_0_1_0_0_0_0, no gene assigned.
- H+ [extracellular] + D-ribitol [extracellular] <-> H+ [cytosol] + D-ribitol [cytosol]. D-ribitol export, no gene assigned.
- H+ [extracellular] + riboflavin(1-) [extracellular] <-> H+ [cytosol] + riboflavin(1-) [cytosol]. riboflavin(1-) export, no gene assigned.
- D-ribose [extracellular] <-> D-ribose [cytosol]. D-Ribose export, no gene assigned.
- salicin [extracellular] <-> salicin [cytosol]. Salicin export, no gene assigned.
- L-serine zwitterion [extracellular] + H+ [extracellular] <-> H+ [cytosol] + L-serine zwitterion [cytosol]. L-serine zwitterion export, no gene assigned.
- H+ [extracellular] + L-sorbopyranose [extracellular] <-> H+ [cytosol] + L-sorbopyranose [cytosol]. L-sorbopyranose export, no gene assigned.
- 2 H+ [extracellular] + succinate(2-) [extracellular] <-> 2 H+ [cytosol] + succinate(2-) [cytosol]. succinate(2-) export, no gene assigned.
- phosphate [mitochondrion] + succinate(2-) [cytosol] -> phosphate [cytosol] + succinate(2-) [mitochondrion]. succinate(2-) transport, no gene assigned.
- 2 H+ [cytosol] + succinate(2-) [cytosol] <-> 2 H+ [nucleus] + succinate(2-) [nucleus]. succinate(2-) transport, no gene assigned.
- succinate(2-) [cytosol] <-> succinate(2-) [nucleus]. succinate(2-) transport, no gene assigned.
- H+ [extracellular] + sucrose [extracellular] <-> H+ [cytosol] + sucrose [cytosol]. Sucrose export, no gene assigned.
- succinicate semialdehyde(1-) [extracellular] <-> succinicate semialdehyde(1-) [cytosol]. succinicate semialdehyde(1-) export, no gene assigned.
- thiamine(1+) [extracellular] <-> thiamine(1+) [cytosol]. thiamine(1+) export, no gene assigned.
- alpha,alpha-trehalose [extracellular] + H+ [extracellular] <-> H+ [cytosol] + alpha,alpha-trehalose [cytosol]. alpha.alpha-trehalose export, no gene assigned.
- H+ [extracellular] + L-tyrosine zwitterion [extracellular] <-> H+ [cytosol] + L-tyrosine zwitterion [cytosol]. L-tyrosine zwitterion export, no gene assigned.
- H+ [extracellular] + UMP(2-) [extracellular] <-> H+ [cytosol] + UMP(2-) [cytosol]. UMP(2-) export, no gene assigned.
- Urea [extracellular] <-> Urea [cytosol]. urea export_1_0_0_0_0_1_0_0_0_0_1_0_0_0_0_1_0_0_0_0_1_0_0_0_0, no gene assigned.
- vanillate [extracellular] <-> vanillate [cytosol]. vanillate export, no gene assigned.
- vinylcatechol [cytosol] <-> vinylcatechol [extracellular]. vinylcathecol export, no gene assigned.
- H+ [extracellular] + 9H-xanthine [extracellular] <-> H+ [cytosol] + 9H-xanthine [cytosol]. 9H-xanthine export, no gene assigned.
- D-xylose [extracellular] <-> D-xylose [cytosol]. D-Xylose export, no gene assigned.
- xylitol [extracellular] <-> xylitol [cytosol]. Xylitol export_1_0_0_0_0_1_0_0_0_0_1_0_0_0_0_1_0_0_0_0_1_0_0_0_0, no gene assigned.
- D-xylulose [extracellular] <-> D-xylulose [cytosol]. D-Xylulose export, no gene assigned.
- (S)-malate [cytosol] <-> (S)-malate [extracellular]. (S)-malate export, no gene assigned.
- GMP(2-) [cytosol] <-> GMP(2-) [extracellular]. GMP(2-) export, no gene assigned.
- 6-phosphonatooxy-D-gluconate [cytosol] <-> 6-phosphonatooxy-D-gluconate [extracellular]. 6-phosphonatooxy-D-gluconate export_1_0_0_0_0_1_0_0_0_0_1_0_0_0_0_1_0_0_0_0_1_0_0_0_0, no gene assigned.
- alpha-D-glucosamine 6-phosphate [cytosol] <-> alpha-D-glucosamine 6-phosphate [extracellular]. alpha-D-glucosamine 6-phosphate export, no gene assigned.
- carbamoyl phosphate(2-) [cytosol] <-> carbamoyl phosphate(2-) [extracellular]. carbamoyl phosphate(2-) export, no gene assigned.
- alpha-D-glucose 1-phosphate(2-) [cytosol] <-> alpha-D-glucose 1-phosphate(2-) [extracellular]. alpha-D-glucose 1-phosphate(2-) export, no gene assigned.
- alpha-D-glucose 6-phosphate(2-) [cytosol] <-> alpha-D-glucose 6-phosphate(2-) [extracellular]. alpha-D-glucose 6-phosphate(2-) export_1_0_0_0_0_1_0_0_0_0_1_0_0_0_0_1_0_0_0_0_1_0_0_0_0, no gene assigned.
- alpha-D-mannose 6-phosphate(2-) [cytosol] <-> alpha-D-mannose 6-phosphate(2-) [extracellular]. alpha-D-mannose 6-phosphate(2-) export, no gene assigned.
- (6S)-5-formyltetrahydrofolate [cytosol] <-> (6S)-5-formyltetrahydrofolate [extracellular]. (6S)-5-formyltetrahydrofolate export_1_0_0_1_1_1_0_0_1_1_1_0_0_1_1_1_0_0_1_1_1_0_0_1_1, no gene assigned.
- 14-demethyllanosterol [endoplasmic reticulum] <-> 14-demethyllanosterol [cytosol]. 14-demethyllanosterol transport, no gene assigned.
- 14-demethyllanosterol [cytosol] <-> 14-demethyllanosterol [extracellular]. 14-demethyllanosterol export, no gene assigned.
- trans-4-coumarate(1-) [cytosol] <-> trans-4-coumarate(1-) [extracellular]. 4-Coumarate export, no gene assigned.
- L-threonylcarbamoyl adenylate [cytosol] <-> L-threonylcarbamoyl adenylate [extracellular]. L-threonylcarbamoyl adenylate export, no gene assigned.
- chloride [cytosol] <-> chloride [extracellular]. chloride export, no gene assigned.
- D-glutamate [cytosol] <-> D-glutamate [extracellular]. D-glutamate export, no gene assigned.
- 2,4-dinitrophenyl-S-glutathione [cytosol] <-> 2,4-dinitrophenyl-S-glutathione [extracellular]. 2,4-dinitrophenyl-S-glutathione export, no gene assigned.
- benzosemiquinone [cytosol] <-> benzosemiquinone [extracellular]. benzosemiquinone export, no gene assigned.
- dehydro-D-arabinono-1,4-lactone [cytosol] <-> dehydro-D-arabinono-1,4-lactone [extracellular]. dehydro-D-arabinono-1,4-lactone export, no gene assigned.
- D-proline [cytosol] <-> D-proline [extracellular]. D-proline export, no gene assigned.
- benzyl acetate [cytosol] <-> benzyl acetate [extracellular]. benzyl acetate export, no gene assigned.
- D-phenylalanine [cytosol] <-> D-phenylalanine [extracellular]. D-phenylalanine export, no gene assigned.
- prenyl-FMNH2 [cytosol] <-> prenyl-FMNH2 [extracellular]. prenyl-FMNH2 export, no gene assigned.
- D-tagatofuranose 1,6-bisphosphate [cytosol] <-> D-tagatofuranose 1,6-bisphosphate [extracellular]. D-tagatofuranose 1,6-bisphosphate export, no gene assigned.
- all-trans-retinol [cytosol] <-> all-trans-retinol [extracellular]. all-trans-retinol export, no gene assigned.
- D-arabinose 5-phosphate [cytosol] <-> D-arabinose 5-phosphate [extracellular]. D-arabinose 5-phosphate export, no gene assigned.
- 4-nitrophenyl phosphate [cytosol] <-> 4-nitrophenyl phosphate [extracellular]. 4-nitrophenyl phosphate export, no gene assigned.
- ferroheme b [cytosol] <-> ferroheme b [extracellular]. ferroheme b export_1_0_0_0_1_1_0_0_0_1_1_0_0_0_1_1_0_0_0_1_1_0_0_0_1, no gene assigned.
- superoxide [cytosol] <-> superoxide [extracellular]. superoxide export, no gene assigned.
- 5,6-dihydrouracil [cytosol] <-> 5,6-dihydrouracil [extracellular]. 5,6-dihydrouracil export, no gene assigned.
- 5-methyltetrahydropteroyltri-L-glutamate(4-) [cytosol] <-> 5-methyltetrahydropteroyltri-L-glutamate(4-) [extracellular]. 5-methyltetrahydropteroyltri-L-glutamate(4-) export, no gene assigned.
- 2-oxoglutaramate [cytosol] <-> 2-oxoglutaramate [extracellular]. 2-oxoglutaramate export, no gene assigned.
- 1-chloro-2,4-dinitrobenzene [cytosol] <-> 1-chloro-2,4-dinitrobenzene [extracellular]. 1-chloro-2,4-dinitrobenzene export, no gene assigned.
- 2-oxo-3-sulfanylpropanoate [cytosol] <-> 2-oxo-3-sulfanylpropanoate [extracellular]. 2-oxo-3-sulfanylpropanoate export, no gene assigned.
- (3S)-3-hydroxy-L-aspartate [cytosol] <-> (3S)-3-hydroxy-L-aspartate [extracellular]. (3S)-3-hydroxy-L-aspartate export, no gene assigned.
- 2-(glutathione-S-yl)-hydroquinone [cytosol] <-> 2-(glutathione-S-yl)-hydroquinone [extracellular]. 2-(glutathione-S-yl)-hydroquinone export, no gene assigned.
- 4-hydroxybutanoate [cytosol] <-> 4-hydroxybutanoate [extracellular]. 4-hydroxybutanoate export, no gene assigned.
- (S)-3-hydroxybutyrate [cytosol] <-> (S)-3-hydroxybutyrate [extracellular]. (S)-3-hydroxybutyrate export, no gene assigned.
- O-phosphonatoethanaminium(1-) [cytosol] <-> O-phosphonatoethanaminium(1-) [extracellular]. phosphoethanolamine export, no gene assigned.
- dimethylallyl phosphate [cytosol] <-> dimethylallyl phosphate [extracellular]. dimethylallyl phosphate export, no gene assigned.
- 2-oxosuccinamate [cytosol] <-> 2-oxosuccinamate [extracellular]. 2-oxosuccinamate export, no gene assigned.
- aldehydo-D-galactose 6-phosphate [cytosol] <-> aldehydo-D-galactose 6-phosphate [extracellular]. aldehydo-D-galactose 6-phosphate export, no gene assigned.
- all-trans-nonaprenyl diphosphate [cytosol] <-> all-trans-nonaprenyl diphosphate [extracellular]. all-trans-nonaprenyl diphosphate export, no gene assigned.
- hexadecenal [cytosol] <-> hexadecenal [extracellular]. hexadecenal export, no gene assigned.
- trans-aconitate(3-) [cytosol] <-> trans-aconitate(3-) [extracellular]. trans-aconitate(3-) export, no gene assigned.
- O-succinyl-L-homoserinate(1-) [cytosol] <-> O-succinyl-L-homoserinate(1-) [extracellular]. O-succinyl-L-homoserinate(1-) export, no gene assigned.
- 1-phosphatidyl-1D-myo-inositol 3,4,5-trisphosphate [cytosol] <-> 1-phosphatidyl-1D-myo-inositol 3,4,5-trisphosphate [extracellular]. 1-phosphatidyl-1D-myo-inositol 3,4,5-trisphosphate export, no gene assigned.
- 3-(imidazol-5-yl)pyruvate(1-) [cytosol] <-> 3-(imidazol-5-yl)pyruvate(1-) [extracellular]. 3-(imidazol-5-yl)pyruvate(1-) export, no gene assigned.
- indole-3-acetonitrile [cytosol] <-> indole-3-acetonitrile [extracellular]. indole-3-acetonitrile export, no gene assigned.
- 4-vinylphenol [cytosol] <-> 4-vinylphenol [extracellular]. 4-vinylphenol export, no gene assigned.
- butanal [cytosol] <-> butanal [extracellular]. ND, no gene assigned.
- octanal [cytosol] <-> octanal [extracellular]. ND, no gene assigned.
- ferroheme b [cytosol] <-> ferroheme b [mitochondrion]. pheme_c transport_1_0_0_0_1_1_0_0_0_1_1_0_0_0_1_1_0_0_0_1_1_0_0_0_1, no gene assigned.
- ethylnitronate [cytosol] <-> ethylnitronate [extracellular]. ethylnitronate export, no gene assigned.
- carnosine [cytosol] <-> carnosine [extracellular]. carnosine export, no gene assigned.
- ethyl (2S)-lactate [cytosol] <-> ethyl (2S)-lactate [extracellular]. ethyl (2S)-lactate export, no gene assigned.
- ethyl (2R)-lactate [cytosol] <-> ethyl (2R)-lactate [extracellular]. ethyl (2R)-lactate export, no gene assigned.
- diethyl succinate [cytosol] <-> diethyl succinate [extracellular]. diethyl succinate export, no gene assigned.
- monoethyl succinate [cytosol] <-> monoethyl succinate [extracellular]. monoethyl succinate export, no gene assigned.
- ethyl benzoate [cytosol] <-> ethyl benzoate [extracellular]. ethyl benzoate export, no gene assigned.
- ethyl pyruvate [cytosol] <-> ethyl pyruvate [extracellular]. ethyl pyruvate export, no gene assigned.
- ethyl 2-methylbutyrate [cytosol] <-> ethyl 2-methylbutyrate [extracellular]. ethyl 2-methylbutyrate export, no gene assigned.
- anserine [cytosol] <-> anserine [extracellular]. anserine export, no gene assigned.
- 4-nitrophenol [cytosol] <-> 4-nitrophenol [extracellular]. 4-nitrophenol export, no gene assigned.
- all-trans-nonaprenyl diphosphate [cytosol] <-> all-trans-nonaprenyl diphosphate [mitochondrion]. all-trans-nonaprenyl diphosphate transport, no gene assigned.
- indol-3-ylacetaldehyde [cytosol] <-> indol-3-ylacetaldehyde [mitochondrion]. indol-3-ylacetaldehyde transport, no gene assigned.
- indole-3-acetate [cytosol] <-> indole-3-acetate [mitochondrion]. indole-3-acetate transport, no gene assigned.
- All-trans-Retinal [cytosol] <-> All-trans-Retinal [peroxisome]. retinal transport, no gene assigned.
- all-trans-retinol [cytosol] <-> all-trans-retinol [peroxisome]. all-trans-retinol transport, no gene assigned.
- 2-methylbutan-1-ol [cytosol] <-> 2-methylbutan-1-ol [mitochondrion]. 2-methylbutan-1-ol transport, no gene assigned.
- 2-Methylbutanal [cytosol] <-> 2-Methylbutanal [mitochondrion]. 2-Methylbutanal transport, no gene assigned.
- isobutanol [cytosol] <-> isobutanol [mitochondrion]. isobutanol transport, no gene assigned.
- 2-methylpropanal [cytosol] <-> 2-methylpropanal [mitochondrion]. 2-methylpropanal transport, no gene assigned.
- imidazole acetaldehyde [cytosol] <-> imidazole acetaldehyde [mitochondrion]. imidazole acetaldehyde transport, no gene assigned.
- imidazol-4-ylacetate [cytosol] <-> imidazol-4-ylacetate [mitochondrion]. imidazol-4-ylacetate transport, no gene assigned.
- 3-methylthiopropanal [cytosol] <-> 3-methylthiopropanal [mitochondrion]. 3-methylthiopropanal transport, no gene assigned.
- methionol [cytosol] <-> methionol [mitochondrion]. methionol transport, no gene assigned.
- octan-1-ol [cytosol] <-> octan-1-ol [mitochondrion]. octan-1-ol transport, no gene assigned.
- octanal [cytosol] <-> octanal [mitochondrion]. octanal transport, no gene assigned.
- (4-hydroxyphenyl)acetaldehyde [cytosol] <-> (4-hydroxyphenyl)acetaldehyde [mitochondrion]. (4-hydroxyphenyl)acetaldehyde transport, no gene assigned.
- (4-hydroxyphenyl)acetate [cytosol] <-> (4-hydroxyphenyl)acetate [mitochondrion]. (4-hydroxyphenyl)acetate transport, no gene assigned.
- phenylacetaldehyde [cytosol] <-> phenylacetaldehyde [mitochondrion]. phenylacetaldehyde transport, no gene assigned.
- phenylacetate [cytosol] <-> phenylacetate [mitochondrion]. phenylacetate transport, no gene assigned.
- docosaprenyl diphosphate [cytosol] <-> docosaprenyl diphosphate [mitochondrion]. docosaprenyl diphosphate transport, no gene assigned.
- 3-(4-hydroxyphenyl)pyruvate [cytosol] <-> 3-(4-hydroxyphenyl)pyruvate [extracellular]. 3-(4-hydroxyphenyl)pyruvate export, no gene assigned.
- superoxide [cytosol] <-> superoxide [mitochondrion]. superoxide transport, no gene assigned.
- ceramide A (C26) [cytosol] <-> ceramide A (C26) [endoplasmic reticulum]. ceramide-1 (C26) transport, no gene assigned.
- ceramide B (C26) [cytosol] <-> ceramide B (C26) [endoplasmic reticulum]. ceramide-2 (C26) transport, no gene assigned.
- ceramide C (C24) [cytosol] <-> ceramide C (C24) [endoplasmic reticulum]. ceramide-3 (C24) transport, no gene assigned.
- ceramide C (C26) [cytosol] <-> ceramide C (C26) [endoplasmic reticulum]. ceramide-3 (C26) transport, no gene assigned.
- choline phosphate(1-) [cytosol] <-> choline phosphate(1-) [endoplasmic reticulum]. choline phosphate(1-) transport, no gene assigned.
- UDP(3-) [cytosol] <-> UDP(3-) [extracellular]. UDP(3-) export, no gene assigned.
- isopentenyl diphosphate [cytosol] <-> isopentenyl diphosphate [extracellular]. isopentenyl diphosphate export, no gene assigned.
- dimethylallyl diphosphate [cytosol] <-> dimethylallyl diphosphate [extracellular]. dimethylallyl diphosphate export, no gene assigned.
- 2-phosphonato-D-glycerate(3-) [cytosol] <-> 2-phosphonato-D-glycerate(3-) [extracellular]. 2-phosphonato-D-glycerate(3-) export_0_1_1_0_0_0_1_1_0_0_0_1_1_0_0_0_1_1_0_0_0_1_1_0_0, no gene assigned.
- 5-hydroxymethyluracil [extracellular] <-> 5-hydroxymethyluracil [cytosol]. 5-hydroxymethylfurfural export_0_1_1_0_1_0_1_1_0_1_0_1_1_0_1_0_1_1_0_1_0_1_1_0_1, no gene assigned.
- 2,5-furandimethanol [cytosol] <-> 2,5-furandimethanol [extracellular]. 2.5-furandimethanol export_0_1_1_0_1_0_1_1_0_1_0_1_1_0_1_0_1_1_0_1_0_1_1_0_1, no gene assigned.
- sulfite [cytosol] <-> sulfite [extracellular]. Sulfite export_0_1_1_0_0_0_1_1_0_0_0_1_1_0_0_0_1_1_0_0_0_1_1_0_0, no gene assigned.
- H+ [extracellular] + L-tryptophan zwitterion [extracellular] <-> H+ [cytosol] + L-tryptophan zwitterion [cytosol]. L-tryptophan zwitterion export_0_1_1_0_0_0_1_1_0_0_0_1_1_0_0_0_1_1_0_0_0_1_1_0_0, no gene assigned.
- D-threonine [cytosol] <-> D-threonine [extracellular]. ND 0 1 1 0 0 0 1 1 0 0 0 1 1 0 0 0 1 1 0 0 0 1 1 0 0, no gene assigned.
- N-ribosylnicotinamide [extracellular] <-> N-ribosylnicotinamide [cytosol]. N-Ribosylnicotinamide export_0_1_1_0_0_0_1_1_0_0_0_1_1_0_0_0_1_1_0_0_0_1_1_0_0, no gene assigned.
- Glycogen [extracellular] <-> Glycogen [cytosol]. glycogen export_0_1_1_1_1_0_1_1_1_1_0_1_1_1_1_0_1_1_1_1_0_1_1_1_1, no gene assigned.
- nicotinate [extracellular] <-> nicotinate [cytosol]. Nicotinate export_0_1_1_0_0_0_1_1_0_0_0_1_1_0_0_0_1_1_0_0_0_1_1_0_0, no gene assigned.
- pyridoxal [extracellular] + H+ [extracellular] <-> H+ [cytosol] + pyridoxal [cytosol]. Pyridoxal export_0_1_1_1_1_0_1_1_1_1_0_1_1_1_1_0_1_1_1_1_0_1_1_1_1, no gene assigned.
- choline phosphate(1-) [cytosol] <-> choline phosphate(1-) [extracellular]. choline phosphate(1-) export_0_1_1_1_1_0_1_1_1_1_0_1_1_1_1_0_1_1_1_1_0_1_1_1_1, no gene assigned.
- tetradecanoate [cytosol] <-> tetradecanoate [extracellular]. tetradecanoate export_0_1_1_1_1_0_1_1_1_1_0_1_1_1_1_1_1_1_1_1_0_1_1_1_1, no gene assigned.
- H+ [extracellular] + phosphonatoenolpyruvate [extracellular] <-> H+ [cytosol] + phosphonatoenolpyruvate [cytosol]. phosphonatoenolpyruvate export_0_1_1_0_0_0_1_1_0_0_0_1_1_0_0_0_1_1_0_0_0_1_1_0_0, no gene assigned.
- H+ [extracellular] + uridine [extracellular] <-> H+ [cytosol] + uridine [cytosol]. Uridine export_0_0_0_1_0_0_0_0_1_0_0_0_0_1_0_0_0_0_1_0_0_0_0_1_0, no gene assigned.
- isobutanol [cytosol] <-> isobutanol [extracellular]. isobutanol export_0_0_0_1_0_0_0_0_1_0_0_0_0_1_0_0_0_0_1_0_0_0_0_1_0, no gene assigned.
- choline [extracellular] <-> choline [cytosol]. choline export_0_0_0_1_0_0_0_0_1_0_0_0_0_1_0_0_0_0_1_0_0_0_0_1_0, no gene assigned.
- H+ [extracellular] + hypoxanthine [extracellular] <-> H+ [cytosol] + hypoxanthine [cytosol]. Hypoxanthine export_0_0_0_1_0_0_0_0_1_0_0_0_0_1_0_0_0_0_1_0_0_0_0_1_0, no gene assigned.
- L-threonine zwitterion [extracellular] + H+ [extracellular] <-> H+ [cytosol] + L-threonine zwitterion [cytosol]. L-threonine zwitterion export_0_0_0_1_1_0_0_0_1_1_0_0_0_1_1_0_0_0_1_1_0_0_0_1_1, no gene assigned.
- L-threonine zwitterion [cytosol] + H+ [cytosol] <-> L-threonine zwitterion [mitochondrion] + H+ [mitochondrion]. L-threonine zwitterion transport, no gene assigned.
- H+ [cytosol] + spermidine(3+) [cytosol] -> H+ [Golgi] + spermidine(3+) [Golgi]. transport 0 0 0 0 1 0 0 0 0 1 0 0 0 0 1 0 0 0 0 1 0 0 0 0 1, no gene assigned.
- H+ [Golgi] + spermidine(3+) [Golgi] -> spermidine(3+) [extracellular] + H+ [extracellular]. transport 0 0 0 0 1 0 0 0 0 1 0 0 0 0 1 0 0 0 0 1 0 0 0 0 1, no gene assigned.
- beta-alanine zwitterion [extracellular] + H+ [extracellular] <-> beta-alanine zwitterion [cytosol] + H+ [cytosol]. beta-alanine zwitterion export_0_0_0_0_1_0_0_0_0_1_1_1_1_1_1_0_0_0_0_1_0_0_0_0_1, no gene assigned.
- Uracil [extracellular] + H+ [extracellular] <-> H+ [cytosol] + uracil [cytosol]. Uracil export_0_0_0_0_1_0_0_0_0_1_0_0_0_0_1_0_0_0_0_1_0_0_0_0_1, no gene assigned.
- Chitin monomer [extracellular] <-> Chitin monomer [cytosol]. chitin export_0_0_0_0_1_0_0_0_0_1_0_0_0_0_1_0_0_0_0_1_0_0_0_0_1, no gene assigned.
- Chitin monomer [cytosol] <-> Chitin monomer [lipid particle]. chitin transport, no gene assigned.
- (R)-acetoin [cytosol] <-> (R)-acetoin [extracellular]. (R)-Acetoin export_0_0_0_0_1_0_0_0_0_1_0_0_0_0_1_0_0_0_0_1_0_0_0_0_1, no gene assigned.
- acyl-CoA [cytosol] <-> acyl-CoA [mitochondrion]. acyl-CoA transport_0_0_0_0_0_1_1_1_1_1_0_0_0_0_0_0_0_0_0_0, no gene assigned.
- D-pantetheine 4'-phosphate(2-) [cytosol] <-> D-pantetheine 4'-phosphate(2-) [mitochondrion]. D-pantetheine 4'-phosphate(2-) transport_0_0_0_0_0_1_1_1_1_1_0_0_0_0_0_0_0_0_0_0, no gene assigned.
- D-mannose inositol phosphate 2 [cytosol] <-> D-mannose inositol phosphate 2 [endoplasmic reticulum]. D-Mannose Inositol Phosphate 2 transport_0_0_0_0_0_0_0_0_0_0_0_0_0_0_0_1_1_1_1_1_0_0_0_0_0, no gene assigned.
- D-mannose inositol phosphate 2 [cytosol] <-> D-mannose inositol phosphate 2 [extracellular]. D-Mannose Inositol Phosphate 2 export_0_0_0_0_0_0_0_0_0_0_0_0_0_0_0_1_1_1_1_1_0_0_0_0_0, no gene assigned.

Subsystem: Transport